SRR9222096.asm1 (Gibbons-Lab/2021_microbiome_course_data): Arginine and proline metabolism
Organism: an organism or community that the file does not name
33 reactions and 26 genes.
The model file names no subsystems; reactions are grouped by the subsystem or pathway that their identifiers have in BiGG, VMH, KEGG or MetaCyc, so a group may be only a fragment of its pathway.

reaction | equation | compartment | EC | gene rule | PMID
Acetylglutamate kinase | N-Acetyl-L-glutamate + ATP → N-Acetyl-L-glutamyl 5-phosphate + ADP | cytosol | 2.7.2.8 | k141_145_49 | -
N-acetyl-g-glutamyl-phosphate reductase | N-Acetyl-L-glutamate 5-semialdehyde + NADP+ + Phosphate ⇌ N-Acetyl-L-glutamyl 5-phosphate + H+ + NADPH | cytosol | 1.2.1.38 | k141_32_30 | -
Acetylornithine transaminase | N2-Acetyl-L-ornithine + 2-Oxoglutarate ⇌ N-Acetyl-L-glutamate 5-semialdehyde + L-Glutamate | cytosol | 2.6.1.11 | k141_32_29 or k141_75_21 | -
N-acetylornithine deacetylase | N-Acetyl-L-glutamate 5-semialdehyde + H2O → Acetate + L-Glutamate 5-semialdehyde | cytosol | - | k141_425_21 | -
Ornithine transaminase | 2-Oxoglutarate + Ornithine ⇌ L-Glutamate 5-semialdehyde + L-Glutamate | cytosol | 2.6.1.13 | k141_32_29 or k141_75_21 | -
Glutamate 5-kinase | ATP + L-Glutamate → ADP + L-Glutamate 5-phosphate | cytosol | 2.7.2.11 | k141_469_48 or k141_469_49 | -
Glutamate-5-semialdehyde dehydrogenase | L-Glutamate 5-phosphate + H+ + NADPH → L-Glutamate 5-semialdehyde + NADP+ + Phosphate | cytosol | 1.2.1.41 | k141_469_48 | -
Glutamate 5 semialdehyde dehydrogenase | L-Glutamate 5-phosphate + H+ + NADH → L-Glutamate 5-semialdehyde + NAD+ + Phosphate | cytosol | 1.2.1.41 | k141_469_48 | -
Aminopeptidase (pro-gly) | H2O + L-Prolinylglycine → Glycine + L-Proline | cytosol | - | k141_411_74 | -
Proline oxidase  L proline  NAD | NAD+ + L-Proline → 1-Pyrroline-5-carboxylate + 2 H+ + NADH | cytosol | 1.5.1.2, 1.5.99.8 | k141_469_55 | -
1-pyrroline-5-carboxylate dehydrogenase | 1-Pyrroline-5-carboxylate + 2 H2O + NAD+ → L-Glutamate + H+ + NADH | cytosol | 1.2.1.88, 1.5.1.12 | k141_469_54 | -
Pyrroline-5-carboxylate reductase | 1-Pyrroline-5-carboxylate + 2 H+ + NADPH → NADP+ + L-Proline | cytosol | 1.5.1.2 | k141_469_56 | -
Proline dehydrogenase | FAD + L-Proline → 1-Pyrroline-5-carboxylate + FADH2 + H+ | cytosol | 1.5.-.-, 1.5.99.8 | k141_469_54 | -
Ornithine cyclodeaminase | Ornithine ⇌ Ammonium + L-Proline | cytosol | 4.3.1.12 | - | -
Carbamoyl-phosphate synthase (glutamine-hydrolysing) | 2 ATP + L-Glutamine + H2O + Bicarbonate → 2 ADP + Carbamoyl phosphate + L-Glutamate + 2 H+ + Phosphate | cytosol | 6.3.5.5 | k141_159_37 or k141_159_38 or k141_543_34 or (k141_159_37 and k141_159_38) or (k141_159_37 and k141_543_34) or (k141_159_38 and k141_274_15) | -
Ornithine carbamoyltransferase | Carbamoyl phosphate + Ornithine ⇌ L-Citrulline + H+ + Phosphate | cytosol | 2.1.3.3 | k141_469_46 | -
Argininosuccinate synthase | L-Aspartate + ATP + L-Citrulline → AMP + N(omega)-(L-Arginino)succinate + H+ + Diphosphate | cytosol | 6.3.4.5 | k141_32_31 or k141_73_53 | -
Argininosuccinate lyase | N(omega)-(L-Arginino)succinate ⇌ L-Arginine + Fumarate | cytosol | 4.3.2.1 | k141_73_53 | -
Arginine decarboxylase | L-Arginine + H+ → Agmatine + CO2 | cytosol | 4.1.1.19 | k141_54_89 | -
Agmatinase | Agmatine + H2O → Putrescine + Urea | cytosol | 3.5.3.11 | k141_75_20 | -
Putrescine Transaminase | 2-Oxoglutarate + Putrescine → 4-Aminobutanal + L-Glutamate | cytosol | 2.6.1.29, 2.6.1.82 | k141_526_81 | -
Aminobutyraldehyde dehydrogenase | 4-Aminobutanal + H2O + NAD+ → 4-Aminobutanoate + 2 H+ + NADH | cytosol | 1.2.1.-, 1.2.1.19, 1.2.1.3 | k141_363_103 or k141_469_54 | -
4-aminobutyrate transaminase | 4-Aminobutanoate + 2-Oxoglutarate → L-Glutamate + Succinic semialdehyde | cytosol | 2.6.1.19 | k141_526_81 or k141_75_21 | -
Succinate-semialdehyde dehydrogenase (NAD) | H2O + NAD+ + Succinic semialdehyde → 2 H+ + NADH + Succinate | cytosol | 1.2.1.16, 1.2.1.24 | k141_363_103 | -
Succinate-semialdehyde dehydrogenase (NADP) | H2O + NADP+ + Succinic semialdehyde → 2 H+ + NADPH + Succinate | cytosol | 1.2.1.16, 1.2.1.79 | k141_363_103 | -
L Arginine pyruvate transaminase | L-Arginine + Pyruvate ⇌ 2-Oxoarginine + L-Alanine | cytosol | 2.6.1.84 | k141_543_106 | -
L hydroxyproline reductase  NADP | L 1 Pyrroline 3 hydroxy 5 carboxylate + 2 H+ + NADPH ⇌ Trans 4 Hydroxy L proline + NADP+ | cytosol | 1.5.1.12, 1.5.1.2 | k141_469_56 | -
5-methylthioribose kinase | 5-Methylthio-D-ribose + ATP → 5-Methylthio-5-deoxy-D-ribose 1-phosphate + ADP + H+ | cytosol | 2.7.1.100 | k141_469_30 | -
5-methylthioribose-1-phosphate isomerase | 5-Methylthio-5-deoxy-D-ribose 1-phosphate ⇌ 5-Methylthio-5-deoxy-D-ribulose 1-phosphate | cytosol | 5.3.1.23 | k141_469_30 | -
5-Methylthio-5-deoxy-D-ribulose 1-phosphate dehydratase | 5-Methylthio-5-deoxy-D-ribulose 1-phosphate → 2,3-diketo-5-methylthio-1-phosphopentane + H2O | cytosol | 4.2.1.109 | - | -
Ornithine Decarboxylase | H+ + Ornithine → CO2 + Putrescine | cytosol | 4.1.1.17 | k141_363_37 | -
L-1-pyrroline-3-hydroxy-5-carboxylate dehydrogenase | L 1 Pyrroline 3 hydroxy 5 carboxylate + 2 H2O + NAD+ → L erythro 4 Hydroxyglutamate + H+ + NADH | cytosol | 1.2.1.88, 1.5.1.12 | - | -
L erythro 4 Hydroxyglutamate2 oxoglutarate aminotransferase | 2-Oxoglutarate + L erythro 4 Hydroxyglutamate → 4 Hydroxy 2 oxoglutarate + L-Glutamate | cytosol | 2.6.1.23 | k141_363_41 or k141_543_106 | -